De Novo Triacylglycerol Biosynthesis TG(18:1(11Z)/24:0/24:1(15Z)) (SMP0090396, PW091416)

Organism: Rattus norvegicus
Category: Metabolic

Description:
A triglyceride (TG, triacylglycerol, TAG, or triacylglyceride) is an ester derived from glycerol and three fatty acids. Triglycerides are the main constituents of body fat in humans and other animals, as well as vegetable fat. They are also present in the blood to enable the bidirectional transference of adipose fat and blood glucose from the liver, and are a major component of human skin oils (Wikipedia). De novo biosynthesis of triglycerides is also known as the phosphatidic acid pathway, and it is mainly associated with the liver and adipose tissue. All membrane-localized enzymes are coloured dark green in the image. First, dihydroxyacetone phosphate (or glycerone phosphate) from glycolysis is used by the cytosolic enzyme glycerol-3-phosphate dehydrogenase [NAD(+)] to synthesize sn-glycerol 3-phosphate. Second, the mitochondrial outer membrane enzyme glycerol-3-phosphate acyltransferase esterifies an acyl-group to the sn-1 position of sn-glycerol 3-phosphate to form 1-acyl-sn-glycerol 3-phosphate (lysophosphatidic acid or LPA). The next three steps are localized to the endoplasmic reticulum membrane. The enzyme 1-acyl-sn-glycerol-3-phosphate acyltransferase converts LPA into phosphatidic acid (1,2-diacyl-sn-glycerol 3-phosphate) by esterifying an acyl-group to the sn-2 position of the glycerol backbone. Next, magnesium-dependent phosphatidate phosphatase catalyzes the conversion of phosphatidic acid into diacylglycerol. Last, the enzyme diacylglycerol O-acyltransferase synthesizes triacylglycerol from diacylglycerol and a fatty acyl-CoA.

Proteins:
Glycerol-3-phosphate dehydrogenase [NAD(+)] (Gpd1l, D3ZAP9); Glycerol-3-phosphate acyltransferase 2, mitochondrial (Gpat2, D3ZI76); 1-acylglycerol-3-phosphate O-acyltransferase 1; Lipin 2; Diacylglycerol O-acyltransferase 1 (Dgat1, Q9ERM3)

Metabolites:
Coenzyme A; DG(18:1(11Z)/24:0/0:0); Dihydroxyacetone phosphate; Glycerol 3-phosphate; Hydrogen Ion; LPA(18:1(11Z)/0:0); NAD; NADH; Nervonoyl-CoA; PA(18:1(11Z)/24:0); Phosphate; TG(18:1(11Z)/24:0/24:1(15Z)); Tetracosanoyl-CoA; Water; cis-Vaccenoyl-CoA

Reactions and transport:
1. NADH + Dihydroxyacetone phosphate + Hydrogen Ion => NAD + Glycerol 3-phosphate; catalyst: Glycerol-3-phosphate dehydrogenase [NAD(+)], cytoplasmic (Gpd1l)
2. Glycerol 3-phosphate + cis-Vaccenoyl-CoA => Coenzyme A + LPA(18:1(11Z)/0:0); catalyst: Glycerol-3-phosphate acyltransferase 2, mitochondrial (Gpat2)
3. Transport: LPA(18:1(11Z)/0:0) [Mitochondrial Outer Membrane] => LPA(18:1(11Z)/0:0) [Endoplasmic Reticulum Membrane]
4. Tetracosanoyl-CoA + LPA(18:1(11Z)/0:0) => Coenzyme A + PA(18:1(11Z)/24:0); catalyst: 1-acylglycerol-3-phosphate O-acyltransferase 1
5. Water + PA(18:1(11Z)/24:0) => DG(18:1(11Z)/24:0/0:0) + Phosphate; catalyst: Lipin 2
6. Nervonoyl-CoA + DG(18:1(11Z)/24:0/0:0) => Coenzyme A + TG(18:1(11Z)/24:0/24:1(15Z)); catalyst: Diacylglycerol O-acyltransferase (Dgat1)

Linked pathways:
Glycolysis via Dihydroxyacetone phosphate